Tryptophan metabolism in Xylanibacter rarus
Subsystem of 1676614.3 (emmamglass/ProbioticsAndWomensHealth), a genome-scale metabolic model of Xylanibacter rarus. It holds 3 reactions and 3 genes.
The model file names no subsystems; reactions are grouped by the subsystem or pathway that their identifiers have in BiGG, VMH, KEGG or MetaCyc, so a group may be only a fragment of its pathway.
The model names genes by KEGG entries, such as lagg:B0E33_10030. These are probably homologs, not this organism's own genes.

reaction | equation | compartment | EC | gene rule | PMID
Indole Acetamide Hydrolase | Indole-3-acetamide + H2O => Indoleacetate + NH3 | cytosol | 3.5.1.4 | lagg:B0E33_10030 | -
L-Tryptophan Indole-Lyase (Deaminating; Pyruvate-Forming) | L-Tryptophan + H2O <=> indol + NH3 + Pyruvate | cytosol | 4.1.99.1 | bun:Bun01g_21110 | -
2-Amino-3-carboxymuconate semialdehyde carboxy-lyase | 2-Amino-3-carboxymuconate semialdehyde + H+ => 2-Aminomuconate semialdehyde + CO2 | cytosol | 4.1.1.45 | fpn:ABE65_004715 | -